Polaromonas sp. JS666 (ModelSEED/ProjectNotebooks): Cysteine and methionine metabolism
Organism: Polaromonas sp. JS666
12 reactions and 16 genes.
The model file names no subsystems; reactions are grouped by the subsystem or pathway that their identifiers have in BiGG, VMH, KEGG or MetaCyc, so a group may be only a fragment of its pathway.

- H2O + L-Cysteine -> Pyruvate + H2S + NH3 in the cytosol. L-Cysteine L-homocysteine-lyase (deaminating) (EC 4.1.99.1, 4.4.1.1, 4.4.1.28), encoded by peg_310 or peg_5422 or peg_2567.
- O-Acetyl-L-homoserine + H2S -> H+ + Acetate + Homocysteine in the cytosol. O-Acetyl-L-homoserine acetate-lyase (adding methanethiol) (EC 2.5.1.49, 4.2.99.10), encoded by peg_2767.
- O-Acetyl-L-homoserine + trdrd + H2S2O3 <-> trdox + Acetate + Homocysteine + Sulfite in the cytosol. O-Acetyl-L-homoserine acetate-lyase (adding methanethiol), encoded by peg_2767.
- H2O + S-Adenosyl-homocysteine <-> Adenosine + Homocysteine in the cytosol. S-Adenosyl-L-homocysteine hydrolase (EC 3.3.1.1), encoded by peg_4200.
- Homocysteine + 5-Methyltetrahydropteroyltri-L-glutamate <-> Tetrahydropteroyltri-L-glutamate + L-Methionine in the cytosol. 5-Methyltetrahydropteroyltri-L-glutamate:L-homocysteine (EC 2.1.1.14), encoded by peg_2522.
- trdox + H2O + L-Methionine <-> L-Methionine S-oxide + trdrd in the cytosol. L-methionine:oxidized-thioredoxin S-oxidoreductase (EC 1.8.4.13, 1.8.4.14), encoded by peg_5331 or peg_2407.
- H2O + ATP + L-Methionine -> PPi + Phosphate + S-Adenosyl-L-methionine in the cytosol. ATP:L-methione S-adenosyltransferase (EC 2.5.1.6), encoded by peg_3166.
- Homocysteine + 5-Methyltetrahydrofolate <-> Tetrahydrofolate + L-Methionine in the cytosol. 5-Methyltetrahydrofolate:L-homocysteine S-methyltransferase (EC 2.1.1.13), encoded by peg_3461 or peg_3459.
- H2O + S-Adenosyl-homocysteine <-> S-Ribosylhomocysteine + Adenine in the cytosol. S-Adenosyl-L-homocysteine homocysteinylribohydrolase (EC 3.2.2.9), encoded by peg_1147.
- H2O + 5-Methylthioadenosine <-> 5-Methylthio-D-ribose + Adenine in the cytosol. Methylthioadenosine methylthioribohydrolase (EC 3.2.2.16, 3.2.2.9), encoded by peg_1147.
- L-Serine + Acetyl-CoA -> CoA + O-Acetyl-L-serine in the cytosol. serine O-acetyltransferase (EC 2.3.1.30), encoded by peg_1230 or peg_2721.
- Acetyl-CoA + L-Homoserine -> O-Acetyl-L-homoserine + CoA in the cytosol. Acetyl-CoA:L-homoserine O-acetyltransferase (EC 2.3.1.31), encoded by peg_1263 or peg_4997.